One subsystem of 1343071.3 (emmamglass/ProbioticsAndWomensHealth), a genome-scale metabolic model of Acinetobacter nosocomialis M2: 22 reactions and 45 genes.
The model file names no subsystems; reactions are grouped by the subsystem or pathway that their identifiers have in BiGG, VMH, KEGG or MetaCyc, so a group may be only a fragment of its pathway.
Gene identifiers with a prefix, such as abc:ACICU_00133, appear to be sequence matches in KEGG and can belong to other species.

reaction | equation | compartment | EC | gene rule | PMID
(S)-3-Hydroxyisobutyryl-CoA hydro-lyase | Methacrylyl-CoA + H2O <=> (S)-3-Hydroxyisobutyryl-CoA | cytosol | 4.2.1.17 | abc:ACICU_00133 or ano:RR32_16545 or ano:RR32_13435 or dex:HWD60_13890 or abc:ACICU_01394 or pspg:AK823_06965 or ano:RR32_03115 or abn:AB57_1524 or lfa:LFA_0934 | -
Unsaturated Acyl-Coa Hydratase | 2-methyl-3-hydroxy-butyryl-CoA <=> Tiglyl-CoA + H2O | cytosol | 4.2.1.17 | abc:ACICU_00133 or ano:RR32_16545 or ano:RR32_13435 or dex:HWD60_13890 or abc:ACICU_01394 or pspg:AK823_06965 or ano:RR32_03115 or abn:AB57_1524 or lfa:LFA_0934 | -
(2S,3S)-3-hydroxy-2-methylbutanoyl-CoA:NAD+ oxidoreductase | NAD + 2-methyl-3-hydroxy-butyryl-CoA <=> 2-Methylacetoacetyl-CoA + NADH + H+ | cytosol | 1.1.1.178, 1.1.1.35 | ano:RR32_16545 or ano:RR32_03115 | -
Acetyl-Coa C-Acyltransferase | CoA + 2-Methylacetoacetyl-CoA <=> Propionyl-CoA + Acetyl-CoA | cytosol | 2.3.1.16, 2.3.1.9 | acw:A0J50_07950 or abb:ABBFA_01545 or alc:OTEC02_11700 or ano:RR32_16550 | -
Propionyl-Coa Carboxylase | ATP + Propionyl-CoA + H2CO3 => D-methylmalonyl-CoA + ADP + Phosphate + H+ | cytosol | 6.4.1.3 | acc:BDGL_000602 | -
Methylmalonate-Semialdehyde Dehydrogenase (Acylating) | NAD + CoA + (2S)-2-methyl-3-oxopropanoate <=> NADH + CO2 + Propionyl-CoA | cytosol | 1.2.1.27 | ano:RR32_06485 or ano:RR32_17515 or amq:AMETH_3894 | -
3-Hydroxy-2-methylpropanoate:NAD+ oxidoreductase | (2R)-3-hydroxy-2-methylpropanoate + NAD <=> (2S)-2-methyl-3-oxopropanoate + NADH + H+ | cytosol | 1.1.1.31, 1.1.1.35 | ano:RR32_16545 or abx:ABK1_0136 or sro:Sros_6151 or ano:RR32_15195 or ano:RR32_03115 | -
Isovaleryl-Coa Dehydrogenase | FAD + Isovaleryl-CoA <=> FADH2 + Dimethylacryloyl-CoA | cytosol | 1.3.8.4, 1.3.99.10, 1.3.99.3 | acb:A1S_1376 or ano:RR32_06220 or fre:Franean1_4497 or ano:RR32_09790 or abau:IX87_05305 or tsm:ASU32_13975 or pbf:CFX0092_A0395 or flh:EJ997_05905 or spkc:KC8_01915 or ret:RHE_CH00557 or acc:BDGL_001351 or ano:RR32_02555 or bme:BMEII0495 | -
Enoyl-Coa Hydratase, 3-Hydroxyisovaleryl-Coa Forming | Dimethylacryloyl-CoA + H2O <=> 3-Hydroxyisovaleryl-CoA | cytosol | 4.2.1.17 | abc:ACICU_00133 or ano:RR32_16545 or ano:RR32_13435 or dex:HWD60_13890 or abc:ACICU_01394 or pspg:AK823_06965 or ano:RR32_03115 or abn:AB57_1524 or lfa:LFA_0934 | -
Beta-Methylcrotonyl-Coa Carboxylase | ATP + H2CO3 + Dimethylacryloyl-CoA => 3-Methylglutaconyl-CoA + ADP + Phosphate + H+ | cytosol | 6.4.1.4 | abk:LX00_06955 or acc:BDGL_000750 | -
Methylglutaconyl-Coa Hydratase | HMG-CoA <=> H2O + 3-Methylglutaconyl-CoA | cytosol | 4.2.1.18 | abc:ACICU_01409 | -
(R)-Methylmalonyl-Coa Coa-Carbonylmutase | L-methylmalonyl-CoA <=> Succinyl-CoA | cytosol | 5.4.99.2 | lis:LIL_20263 | -
Valine Transaminase | 2-Oxoglutarate + L-Valine <=> L-Glutamate + 3-Methyl-2-oxobutanoate | cytosol | 2.6.1.42, 2.6.1.6 | ano:RR32_02870 | -
L-3-Amino-isobutanoate:2-oxoglutarate aminotransferase | 2-Oxoglutarate + L-3-Amino-isobutyrate <=> L-Glutamate + 3-Oxo-2-methylpropanoate | cytosol | 2.6.1.22 | aei:AOY20_10330 | -
Isoleucine Transaminase | L-Isoleucine + 2-Oxoglutarate <=> L-Glutamate + 3MOP | cytosol | 2.6.1.42 | ano:RR32_02870 | -
BRANCHED-CHAINAMINOTRANSFERLEU-RXN | L-Leucine + 2-Oxoglutarate <=> L-Glutamate + 4MOP | cytosol | 2.6.1.42, 2.6.1.6, 2.6.1.67 | ano:RR32_02870 | -
3-methyl-2-oxobutanoate dehydrogenase, 4-Methyl-2-oxopentanoate transforming | TPP + 4MOP + H+ <=> CO2 + 3-Methyl-1-hydroxybutyl-TPP | cytosol | 1.2.4.4 | lfb:C1X05_06735 or vbl:L21SP4_02476 | -
3-methyl-2-oxobutanoate dehydrogenase, 3-Methyl-2-oxopentanoate transforming | 3MOP + TPP + H+ <=> 2-Methyl-1-hydroxybutyl-TPP + CO2 | cytosol | 1.2.4.4 | lfb:C1X05_06735 or vbl:L21SP4_02476 | -
L-Alanine:3-oxopropanoate aminotransferase | 3-Oxo-2-methylpropanoate + L-Alanine <=> L-3-Amino-isobutyrate + Pyruvate | cytosol | 2.6.1.18 | ano:RR32_06480 | -
(S)-Methylmalonate semialdehyde:NAD+ oxidoreductase | H2O + NAD + 3-Oxo-2-methylpropanoate <=> Methylmalonate + NADH + 2 H+ | cytosol | 1.2.1.3 | pmar:B0X71_06430 or sld:T261_0279 or bxe:Bxe_A0172 | -
3-methyl-2-oxobutanoate dehydrogenase | TPP + H+ + 3-Methyl-2-oxobutanoate <=> CO2 + 2-Methyl-1-hydroxypropyl-TPP | cytosol | 1.2.4.4 | lfb:C1X05_06735 or vbl:L21SP4_02476 | -
3-methyl-2-oxobutanoate dehydrogenase, 2-Methyl-1-hydroxypropyl-ThPP transforming | 2-Methyl-1-hydroxypropyl-TPP + Lipoamide <=> TPP + S-(2-Methylpropionyl)-dihydrolipoamide | cytosol | 1.2.4.4 | lfb:C1X05_06735 or vbl:L21SP4_02476 | -

Subsystem: Valine, leucine and isoleucine degradation